blankName (saracardoso/Metabolic_Models): Fatty acid biosynthesis
Organism: Homo sapiens
62 reactions and 22 genes.

1. MAR00709, EC 3.1.2.2, 3.1.2.22
   H2O + palmitoyl-CoA => CoA + H+ + palmitate  (peroxisome)
   Genes: ACOT7 or ACOT2 or PPT1 or BAAT or ACOT4 or ACOT1 or ACOT6 or PPT2 or EGFL8
   Evidence: PMID 10092594, 6151837 Closed in the default model.

2. MAR02172, EC 3.1.2.14, 3.1.2.21
   dodecanoyl-[ACP] + H2O => [ACP] + H+ + lauric acid  (cytosol)
   Genes: OLAH or FASN

3. MAR02150, EC 2.3.1.85
   [ACP] + acetyl-CoA => acetyl-[ACP] + CoA  (cytosol)
   Genes: FASN
   Evidence: PMID 11750882, 4452359, 6137188, 7567999, 7834997, 8962082

4. MAR02151, EC 2.3.1.85, 2.3.1.39
   [ACP] + malonyl-CoA => CoA + malonyl-[ACP]  (cytosol)
   Genes: MCAT or FASN
   Evidence: PMID 11750882, 12882974, 4452359, 6137188, 7567999, 7834997, 8962082

5. 3-Oxoacyl-Acp Synthase, Mitochondrial Polyunsaturated Fatty Acid Biosynthesis (MAR02322), EC 2.3.1.85
   H+ + hexadecanoyl-[ACP] + malonyl-[ACP] => [ACP] + CO2 + 3-Oxostearoyl-ACP  (cytosol)
   Genes: OXSM
   Evidence: PMID 11750882, 4452359, 6137188, 7567999, 7834997, 8962082

6. Fatty Acid Synthase Polyunsaturated Fatty Acid Biosynthesis (MAR02323), EC 2.3.1.85
   H+ + NADPH + 3-Oxostearoyl-ACP => NADP+ + 3-Hydroxystearoyl-ACP  (cytosol)
   Genes: FASN
   Evidence: PMID 11750882, 4452359, 6137188, 7567999, 7834997, 8962082

7. Fatty Acid Synthase Polyunsaturated Fatty Acid Biosynthesis (MAR02325), EC 2.3.1.85
   3-Hydroxystearoyl-ACP => H2O + (2E)-Octadecenoyl-ACP  (cytosol)
   Genes: FASN
   Evidence: PMID 7567999

8. Fatty Acid Synthase Polyunsaturated Fatty Acid Biosynthesis (MAR02327), EC 2.3.1.85
   H+ + NADPH + (2E)-Octadecenoyl-ACP => NADP+ + Stearoyl-ACP  (cytosol)
   Genes: FASN
   Evidence: PMID 7567999

9. Oleoyl-Acp Hydrolase (MAR02329), EC 2.3.1.85
   H2O + Stearoyl-ACP => [ACP] + H+ + stearate  (cytosol)
   Genes: OLAH
   Evidence: PMID 7567999

10. MAR02177, EC 3.1.2.14, 2.3.1.85
   H2O + tetradecanoyl-[ACP] => [ACP] + H+ + myristic acid  (cytosol)
   Genes: OLAH or FASN

11. MAR02182, EC 3.1.2.14, 2.3.1.85
   H2O + hexadecanoyl-[ACP] => [ACP] + H+ + palmitate  (cytosol)
   Genes: OLAH or FASN
   Evidence: PMID 7567999

12. Fas180 (MAR11305), EC 2.7.1.91
   3 H+ + malonyl-CoA + 2 NADPH + palmitate => CO2 + CoA + H2O + 2 NADP+ + stearate  (cytosol)
   Evidence: PMID 22041191 Closed in the default model.

13. MAR02248, EC 3.1.2.14, 2.3.1.85
   H2O + tridecanoyl-[ACP] => [ACP] + H+ + tridecylic acid  (cytosol)
   Genes: OLAH or FASN

14. MAR02253, EC 3.1.2.14, 2.3.1.85
   H2O + pentadecanoyl-[ACP] => [ACP] + H+ + pentadecylic acid  (cytosol)
   Genes: OLAH or FASN

15. MAR02258, EC 3.1.2.14, 2.3.1.85
   H2O + heptadecanoyl-[ACP] => [ACP] + H+ + margaric acid  (cytosol)
   Genes: OLAH or FASN

16. Fatty Acyl Coenzyme A Desaturase (N-C18:2CoA -> N-C18:3CoA) (MAR00145), EC 1.14.19.1
   H+ + linolenoyl-CoA + NADH + O2 => (6Z,9Z,12Z,15Z)-octadecatetraenoyl-CoA + 2 H2O + NAD+  (cytosol)
   Genes: FADS2 Closed in the default model.

17. Fatty-Acyl Coenzyme A Elongation (N-C20:4CoA) (MAR00745), EC 2.3.1.86
   (6Z,9Z,12Z,15Z)-octadecatetraenoyl-CoA + 5 H+ + malonyl-CoA + 4 NADPH + O2 => (8Z,11Z,14Z,17Z)-eicosatetraenoyl-CoA + CO2 + CoA + 3 H2O + 4 NADP+  (cytosol)
   Genes: ELOVL5 or ELOVL4 or ELOVL6 or ELOVL2
   Evidence: PMID 11138005, 15189125 Closed in the default model.

18. Fatty Acyl Coenzyme A Desaturase (N-C20:4CoA -> N-C20:5CoA) (MAR00186), EC 1.14.19.1
   (8Z,11Z,14Z,17Z)-eicosatetraenoyl-CoA + H+ + NADH + O2 => (5Z,8Z,11Z,14Z,17Z)-eicosapentaenoyl-CoA + 2 H2O + NAD+  (cytosol)
   Genes: FADS1

19. Fatty-Acyl Coenzyme A Elongation (N-C20:5CoA) (MAR00749), EC 2.3.1.86
   (5Z,8Z,11Z,14Z,17Z)-eicosapentaenoyl-CoA + 5 H+ + malonyl-CoA + 4 NADPH + O2 => (7Z,10Z,13Z,16Z,19Z)-docosapentaenoyl-CoA + CO2 + CoA + 3 H2O + 4 NADP+  (cytosol)
   Genes: ELOVL5 or ELOVL4 or ELOVL6 or ELOVL2
   Evidence: PMID 11138005, 15189125 Closed in the default model.

20. Fatty Acyl Coenzyme A Desaturase (N-C18:2CoA -> N-C18:3CoA) (MAR00152), EC 1.14.99.25
   H+ + linoleoyl-CoA + NADH + O2 => gamma-linolenoyl-CoA + 2 H2O + NAD+  (cytosol)
   Genes: FADS2 or FADS1 Closed in the default model.

21. Fatty-Acyl Coenzyme A Elongation (N-C18:3CoA) (MAR00743), EC 2.3.1.86
   gamma-linolenoyl-CoA + 5 H+ + malonyl-CoA + 4 NADPH + O2 => CO2 + CoA + dihomo-gamma-linolenoyl-CoA + 3 H2O + 4 NADP+  (cytosol)
   Genes: ELOVL5 or ELOVL4 or ELOVL6 or ELOVL2
   Evidence: PMID 11138005, 15189125 Closed in the default model.

22. Fatty Acyl Coenzyme A Desaturase (N-C20:3CoA -> N-C20:4CoA) (MAR00181), EC 1.14.19.1
   dihomo-gamma-linolenoyl-CoA + H+ + NADH + O2 => arachidonyl-CoA + 2 H2O + NAD+  (cytosol)
   Genes: FADS1

23. Fatty-Acyl Coenzyme A Elongation (N-C20:4CoA) (MAR00747), EC 2.3.1.86
   arachidonyl-CoA + 5 H+ + malonyl-CoA + 4 NADPH + O2 => (7Z,10Z,13Z,16Z)-docosatetraenoyl-CoA + CO2 + CoA + 3 H2O + 4 NADP+  (cytosol)
   Genes: ELOVL5 or ELOVL4 or ELOVL6 or ELOVL2
   Evidence: PMID 11138005, 15189125 Closed in the default model.

24. Fatty Acyl Coenzyme A Desaturase (N-C22:4CoA -> N-C22:5CoA) (MAR00205), EC 1.14.19.1
   H+ + NADH + O2 + (7Z,10Z,13Z,16Z)-docosatetraenoyl-CoA => (4Z,7Z,10Z,13Z,16Z)-docosapentaenoyl-CoA + 2 H2O + NAD+  (peroxisome)

25. Fatty Acyl Coenzyme A Desaturase (N-C22:5CoA -> N-C22:6CoA) (MAR00218), EC 1.14.19.1
   H+ + NADH + O2 + (7Z,10Z,13Z,16Z,19Z)-docosapentaenoyl-CoA => (4Z,7Z,10Z,13Z,16Z,19Z)-docosahexaenoyl-CoA + 2 H2O + NAD+  (peroxisome)

26. Fatty Acyl Coenzyme A Synthase (N-C8:0CoA), Lumped Reaction (MAR01036), EC 2.3.1.86
   acetyl-CoA + 9 H+ + 3 malonyl-CoA + 6 NADPH => 3 CO2 + 3 CoA + 3 H2O + 6 NADP+ + octanoyl-CoA  (cytosol)
   Genes: FASN
   Evidence: PMID 11756679, 15507492, 2669958

27. Fatty Acyl Coenzyme A Synthase (N-C10:0CoA) (MAR01012), EC 2.3.1.86
   3 H+ + malonyl-CoA + 2 NADPH + octanoyl-CoA => CO2 + CoA + decanoyl-CoA + H2O + 2 NADP+  (cytosol)
   Evidence: PMID 11756679, 15507492, 2669958 Closed in the default model.

28. Fatty-Acyl Coenzyme A Synthase (N-C12:0CoA) (MAR01019), EC 2.3.1.86
   decanoyl-CoA + 3 H+ + malonyl-CoA + 2 NADPH => CO2 + CoA + H2O + lauroyl-CoA + 2 NADP+  (cytosol)
   Evidence: PMID 11756679, 15507492 Closed in the default model.

29. Fatty-Acyl Coenzyme A Synthase (N-C14:0CoA) (MAR01024), EC 2.3.1.86
   3 H+ + lauroyl-CoA + malonyl-CoA + 2 NADPH => CO2 + CoA + H2O + myristoyl-CoA + 2 NADP+  (cytosol)
   Evidence: PMID 11756679, 15507492, 2669958 Closed in the default model.

30. Fatty-Acyl Coenzyme A Synthase (N-C16:0CoA) (MAR01031), EC 2.3.1.86
   3 H+ + malonyl-CoA + myristoyl-CoA + 2 NADPH => CO2 + CoA + H2O + 2 NADP+ + palmitoyl-CoA  (cytosol)
   Evidence: PMID 11756679, 15507492, 2669958 Closed in the default model.

31. Palmitoyl Coenzyme A Desaturase (N-C16:0CoA -> N-C16:1CoA) (MAR00144), EC 1.14.19.1
   H+ + NADH + O2 + palmitoyl-CoA => 2 H2O + NAD+ + palmitoleoyl-CoA  (cytosol)
   Genes: SCD
   Evidence: PMID 14967823

32. RE3241C (MAR03618), EC 2.3.1.16
   H+ + malonyl-CoA + palmitoleoyl-CoA => CO2 + CoA + 3-Oxo-Cis-9-Octadecenoyl Coenzyme A  (cytosol)
   Genes: ELOVL5 or ELOVL4 or ELOVL6 or ELOVL2
   Evidence: PMID 10970790 Closed in the default model.

33. RE3242C (MAR03620), EC 2.3.1.16
   H+ + NADPH + 3-Oxo-Cis-9-Octadecenoyl Coenzyme A => NADP+ + 3(S)-Hydroxy-Cis-9-Octadecenoyl Coenzyme A  (cytosol)
   Evidence: PMID 10970790 Closed in the default model.

34. RE3243C (MAR03623), EC 4.2.1.17
   3(S)-Hydroxy-Cis-9-Octadecenoyl Coenzyme A => H2O + Trans,Cis-2,9-Octadecadienoyl Coenzyme A  (cytosol)
   Evidence: PMID 10970790, 11567032, 2114179 Closed in the default model.

35. RE3244C (MAR03745), EC 5.1.99.4
   H+ + NADPH + Trans,Cis-2,9-Octadecadienoyl Coenzyme A => NADP+ + oleoyl-CoA  (cytosol)
   Evidence: PMID 10970790 Closed in the default model.

36. Fatty Acyl Coenzyme A Desaturase (N-C18:1CoA -> N-C18:2CoA) (MAR00149), EC 1.14.99.25
   H+ + NADH + O2 + oleoyl-CoA => (6Z,9Z)-octadecadienoyl-CoA + 2 H2O + NAD+  (cytosol)
   Genes: FADS2 Closed in the default model.

37. Fatty-Acyl Coenzyme A Synthase (N-C18:0CoA) (MAR01032), EC 2.3.1.86
   3 H+ + malonyl-CoA + 2 NADPH + palmitoyl-CoA => CO2 + CoA + H2O + 2 NADP+ + stearoyl-CoA  (cytosol)
   Evidence: PMID 11756679, 15507492, 2669958 Closed in the default model.

38. Stearoyl Coenzyme A Desaturase (N-C18:0CoA -> N-C18:1CoA) (MAR00146), EC 1.14.19.1
   H+ + NADH + O2 + stearoyl-CoA => 2 H2O + NAD+ + oleoyl-CoA  (cytosol)
   Genes: SCD
   Evidence: PMID 14967823

39. Stearoyl Coenzyme A Desaturase (N-C18:0CoA -> N-C18:1CoA) (MAR00147), EC 1.14.19.1
   H+ + NADH + O2 + stearoyl-CoA => 2 H2O + NAD+ + 11-Octadecenoyl Coenzyme A  (cytosol)
   Genes: SCD
   Evidence: PMID 14967823

40. Fatty Acyl Coenzyme A Desaturase (N-C18:1CoA -> N-C18:2CoA) (MAR00150), EC 1.14.19.1
   H+ + NADH + O2 + 11-Octadecenoyl Coenzyme A => (6Z,9Z)-octadecadienoyl-CoA + 2 H2O + NAD+  (cytosol)
   Genes: FADS2 Closed in the default model.

41. Stearoyl Coenzyme A Desaturase (N-C18:0CoA -> N-C18:1CoA) (MAR00148), EC 1.14.19.1
   H+ + NADH + O2 + stearoyl-CoA => (2E)-octadecenoyl-CoA + 2 H2O + NAD+  (cytosol)
   Genes: SCD
   Evidence: PMID 14967823

42. Fatty Acyl Coenzyme A Desaturase (N-C18:1CoA -> N-C18:2CoA) (MAR00151), EC 1.14.99.25
   (2E)-octadecenoyl-CoA + H+ + NADH + O2 => (6Z,9Z)-octadecadienoyl-CoA + 2 H2O + NAD+  (cytosol)
   Genes: FADS2 Closed in the default model.

43. Desaturation of Myristic Acid to 9-Tetradecenoic Acid (MAR09938), EC 1.14.19.1
   H+ + myristoyl-CoA + NADH + O2 => 2 H2O + NAD+ + Tetradecenoyl Coenzyme A (N-C14:1)  (cytosol)
   Genes: FADS2 Closed in the default model.

44. B-Ketoacyl Synthetase (Palmitate, N-C16:0) (MAR01471), EC 2.3.1.85
   acetyl-CoA + 20 H+ + 7 malonyl-CoA + 14 NADPH => 7 CO2 + 8 CoA + 6 H2O + 14 NADP+ + palmitate  (cytosol)
   Evidence: PMID 11756679, 15507492, 2669958 Closed in the default model.

45. (3R)-3-Hydroxytetradecanoyl-[Acyl-Carrier-Protein]:NADP+ Oxidoreductase Fatty Acid Biosynthesis (MAR02185), EC 2.3.1.85
   HMA + NADP+ => 3-oxotetradecanoyl-[ACP] + H+ + NADPH  (cytosol)
   Genes: FASN
   Evidence: PMID 11750882, 4452359, 6137188, 7567999, 7834997, 8962082

46. RE0569E (MAR02494)
   H+ + malonyl-CoA + eicosanoyl-CoA => CO2 + CoA + 3-oxodocosanoyl-CoA  (extracellular)
   Genes: LOXL2
   Evidence: PMID 10479480

47. RE3241R (MAR03619), EC 2.3.1.16
   H+ + malonyl-CoA + palmitoleoyl-CoA => CO2 + CoA + 3-Oxo-Cis-9-Octadecenoyl Coenzyme A  (endoplasmic reticulum)
   Genes: ELOVL5 or ELOVL1 or ELOVL6 or ELOVL2
   Evidence: PMID 10970790

48. RE3242R (MAR03621), EC 4.2.1.17
   H+ + NADPH + 3-Oxo-Cis-9-Octadecenoyl Coenzyme A <=> NADP+ + 3(S)-Hydroxy-Cis-9-Octadecenoyl Coenzyme A  (endoplasmic reticulum)
   Genes: ELOVL1
   Evidence: PMID 10970790

49. RE3243R (MAR03624), EC 4.2.1.17
   3(S)-Hydroxy-Cis-9-Octadecenoyl Coenzyme A <=> H2O + Trans,Cis-2,9-Octadecadienoyl Coenzyme A  (endoplasmic reticulum)
   Genes: ELOVL1
   Evidence: PMID 10970790, 11567032, 2114179

50. RE3244R (MAR03749)
   H+ + NADPH + Trans,Cis-2,9-Octadecadienoyl Coenzyme A <=> NADP+ + oleoyl-CoA  (endoplasmic reticulum)
   Genes: ELOVL1
   Evidence: PMID 10970790

51. RE3224R (MAR03604)
   H+ + malonyl-CoA + oleoyl-CoA => CO2 + CoA + 3-oxo-11-cis-eicosenoyl-CoA  (endoplasmic reticulum)
   Genes: ELOVL5 or ELOVL1 or ELOVL6 or ELOVL2
   Evidence: PMID 10970790

52. RE3227R (MAR03607)
   H+ + NADPH + 3-oxo-11-cis-eicosenoyl-CoA <=> NADP+ + 3(S)-hydroxy-11-cis-eicosenoyl-CoA  (endoplasmic reticulum)
   Genes: ELOVL1
   Evidence: PMID 10970790

53. RE3228R (MAR03608)
   3(S)-hydroxy-11-cis-eicosenoyl-CoA <=> H2O + trans,cis-2,11-eicosadienoyl-CoA  (endoplasmic reticulum)
   Genes: ELOVL1
   Evidence: PMID 10970790

54. RE3229R (MAR03609)
   H+ + NADPH + trans,cis-2,11-eicosadienoyl-CoA <=> (11Z)-eicosenoyl-CoA + NADP+  (endoplasmic reticulum)
   Genes: ELOVL1
   Evidence: PMID 10970790

55. RE3225R (MAR03605)
   (11Z)-eicosenoyl-CoA + H+ + malonyl-CoA => CO2 + CoA + 3-oxo-13cis-docosenoyl-CoA  (endoplasmic reticulum)
   Genes: ELOVL5 or ELOVL1 or ELOVL6 or ELOVL2
   Evidence: PMID 10970790

56. RE3230R (MAR03610)
   H+ + NADPH + 3-oxo-13cis-docosenoyl-CoA <=> NADP+ + 3(S)-hydroxy-13-cis-docosenoyl-CoA  (endoplasmic reticulum)
   Genes: ELOVL1
   Evidence: PMID 10970790

57. RE3231R (MAR03611)
   3(S)-hydroxy-13-cis-docosenoyl-CoA <=> H2O + trans,cis-2,13-docosadienoyl-CoA  (endoplasmic reticulum)
   Genes: ELOVL1
   Evidence: PMID 10970790

58. RE3232R (MAR03612)
   H+ + NADPH + trans,cis-2,13-docosadienoyl-CoA <=> (13Z)-docosenoyl-CoA + NADP+  (endoplasmic reticulum)
   Genes: ELOVL1
   Evidence: PMID 10970790

59. RE3226R (MAR03606)
   (13Z)-docosenoyl-CoA + H+ + malonyl-CoA => CO2 + CoA + 3-oxo-cis-15-tetracosaenoyl-CoA  (endoplasmic reticulum)
   Genes: ELOVL5 or ELOVL1 or ELOVL6 or ELOVL2
   Evidence: PMID 10970790

60. RE3234R (MAR03615), EC 1.1.1.35
   H+ + NADPH + 3-oxo-cis-15-tetracosaenoyl-CoA <=> NADP+ + 3(S)-hydroxy-cis-15-tetracosaenoyl-CoA  (endoplasmic reticulum)
   Genes: ELOVL1
   Evidence: PMID 10970790

61. RE3235R (MAR03616), EC 1.1.1.35
   3(S)-hydroxy-cis-15-tetracosaenoyl-CoA <=> H2O + trans,cis-2,15-tetracosadienoyl-CoA  (endoplasmic reticulum)
   Genes: ELOVL1
   Evidence: PMID 10970790

62. RE3236R (MAR03617)
   H+ + NADPH + trans,cis-2,15-tetracosadienoyl-CoA <=> (15Z)-tetracosenoyl-CoA + NADP+  (endoplasmic reticulum)
   Genes: ELOVL1
   Evidence: PMID 10970790

Genes: ACOT7, ACOT2, PPT1, BAAT, ACOT4, ACOT1, ACOT6, PPT2, EGFL8, FASN, MCAT, OLAH, SCD, FADS2, FADS1, ELOVL5, ELOVL4, ELOVL6, ELOVL2, OXSM, LOXL2, ELOVL1